One subsystem of SRR9222396.asm1 (Gibbons-Lab/2021_microbiome_course_data), a genome-scale metabolic model of an organism or community that the file does not name: 3 reactions and 3 genes.
The model file names no subsystems; reactions are grouped by the subsystem or pathway that their identifiers have in BiGG, VMH, KEGG or MetaCyc, so a group may be only a fragment of its pathway.

1. Phosphoribosylamine---glycine ligase, EC 6.3.4.13
   ATP + Glycine + 5-Phospho-beta-D-ribosylamine ⇌ ADP + N1-(5-Phospho-D-ribosyl)glycinamide + H+ + Phosphate  (cytosol)
   Genes: k141_71_24

2. Phosphoribosylformylglycinamidine cyclo-ligase, EC 6.3.3.1
   ATP + 2-(Formamido)-N1-(5-phospho-D-ribosyl)acetamidine → ADP + 5-amino-1-(5-phospho-D-ribosyl)imidazole + Phosphate + H+  (cytosol)
   Genes: k141_71_21

3. Phosphoribosylaminoimidazole carboxylase  ATP dependent
   5-amino-1-(5-phospho-D-ribosyl)imidazole + ATP + CO2 + H2O → 5-amino-1-(5-phospho-D-ribosyl)imidazole-4-carboxylate + ADP + 2 H+ + Phosphate  (cytosol)
   Genes: k141_71_18

Subsystem: Purine metabolism (De novo)